GCA_013304445.1 (dienerlab/2026_strain_course): pyruvate fermentation to butanol I
Organism: an organism or community that the file does not name
10 reactions and 3 genes.

- NADP + Ethanol <-> H+ + NADPH + Acetaldehyde in the cytosol. Ethanol:NADP+ oxidoreductase (EC 1.1.1.2), encoded by JAAITA010000003_1_87 or JAAITA010000025_1_12.
- NADP + Glycerol <-> H+ + NADPH + D-Glyceraldehyde in the cytosol. Glycerol:NADP+ oxidoreductase (EC 1.1.1.2), encoded by JAAITA010000003_1_87 or JAAITA010000012_1_16 or JAAITA010000025_1_12.
- NAD + CoA + Butanal <-> H+ + NADH + Butyryl-CoA in the cytosol. butanal:NAD+ oxidoreductase (CoA-acylating) (EC 1.2.1.57), encoded by JAAITA010000025_1_12.
- NADP + CoA + Butanal <-> H+ + NADPH + Butyryl-CoA in the cytosol. butanal:NADP+ oxidoreductase (CoA-acylating) (EC 1.2.1.57), encoded by JAAITA010000025_1_12.
- NADPH + Mevaldate -> NADP + Mevalonic acid in the cytosol. (R)-Mevalonate:NADP+ oxidoreductase (EC 1.1.1.2), encoded by JAAITA010000003_1_87 or JAAITA010000025_1_12.
- NADP + Tryptophol <-> H+ + NADPH + Indoleacetaldehyde in the cytosol. indole-3-ethanol:NADP+ oxidoreductase (EC 1.1.1.2), encoded by JAAITA010000003_1_87 or JAAITA010000025_1_12.
- H+ + NADH + Butanal <-> NAD + n-Butanol in the cytosol. rxn02527 (EC 1.1.1.-), encoded by JAAITA010000003_1_87 or JAAITA010000025_1_12.
- H+ + NADPH + Butanal <-> NADP + n-Butanol in the cytosol. rxn02528 (EC 1.1.1.2), encoded by JAAITA010000003_1_87 or JAAITA010000025_1_12.
- NADP + 6-Hydroxyhexanoate <-> H+ + NADPH + 6-Oxohexanoate in the cytosol. 6-Hydroxyhexanoate:NADP+ oxidoreductase (EC 1.1.1.2), encoded by JAAITA010000003_1_87 or JAAITA010000025_1_12.
- H+ + CO2 + Acetyl-CoA + 2 Reducedferredoxin <-> Pyruvate + CoA + 2 Oxidizedferredoxin in the cytosol. pyruvate ferredoxin oxidoreductase (EC 1.2.7.1), no gene assigned.